Transport, periplasmatic in Escherichia coli KTE162 (part 1 of 6)
Subsystem of AGORA2 Escherichia coli KTE162, a genome-scale metabolic model of Escherichia coli KTE162, version 2.01. It holds 1139 reactions.

reaction | equation | compartment | EC | gene rule | PMID
1,5-Diaminopentane diffusion extracellular to periplasm | 1,5-Diaminopentane [extracellular space] <-> 1,5-Diaminopentane [periplasm] | several | - | - | -
Lysine/Cadaverine antiporter, periplasmatic | 1,5-Diaminopentane [cytosol] + H+ [periplasm] + L-lysine [periplasm] <-> 1,5-Diaminopentane [periplasm] + H+ [cytosol] + L-lysine [cytosol] | several | - | - | -
L-lysine reversible transport via proton symport, periplasmatic | H+ [periplasm] + L-lysine [periplasm] <-> H+ [cytosol] + L-lysine [cytosol] | several | - | - | -
L-lysine transport out via proton antiport (cytoplasm to extracellular), periplasmatic | H+ [periplasm] + L-lysine [cytosol] -> H+ [cytosol] + L-lysine [periplasm] | several | - | - | -
L-lysine diffusion extracellular to periplasm | L-lysine [extracellular space] <-> L-lysine [periplasm] | several | - | - | -
1,5-Diaminopentane (cadaverine) export, periplasmatic | 1,5-Diaminopentane [cytosol] -> 1,5-Diaminopentane [periplasm] | several | - | - | -
1-hydroxy S-ibuprofen-glucuronide diffusion extracellular to periplasm | 1-hydroxy S-ibuprofen-glucuronide [extracellular space] <-> 1-hydroxy S-ibuprofen-glucuronide [periplasm] | several | - | - | -
Glucuronate transport in via proton symport (in),1-hydroxy S-ibuprofen-glucuronide, periplasmatic | 1-hydroxy S-ibuprofen-glucuronide [periplasm] + H+ [periplasm] -> 1-hydroxy S-ibuprofen-glucuronide [cytosol] + H+ [cytosol] | several | - | - | -
beta-glucuronidase reaction product export,1-hydroxy S-ibuprofen, periplasmatic | 1-hydroxy S-ibuprofen [cytosol] -> 1-hydroxy S-ibuprofen [periplasm] | several | - | - | -
1-hydroxy S-ibuprofen diffusion extracellular to periplasm | 1-hydroxy S-ibuprofen [extracellular space] <-> 1-hydroxy S-ibuprofen [periplasm] | several | - | - | -
1-OH-midazolam-glucuronide diffusion extracellular to periplasm | 1-OH-midazolam-glucuronide [extracellular space] <-> 1-OH-midazolam-glucuronide [periplasm] | several | - | - | -
Glucuronate transport in via proton symport 1-OH-midazolam-glucuronide, periplasmatic | 1-OH-midazolam-glucuronide [periplasm] + H+ [periplasm] -> 1-OH-midazolam-glucuronide [cytosol] + H+ [cytosol] | several | - | - | -
beta-glucuronidase reaction product export 1-OH-midazolam, periplasmatic | 1-OH-midazolam [cytosol] -> 1-OH-midazolam [periplasm] | several | - | - | -
1-OH-midazolam diffusion extracellular to periplasm | 1-OH-midazolam [extracellular space] <-> 1-OH-midazolam [periplasm] | several | - | - | -
2-Dehydro-3-deoxy-D-gluconate diffusion extracellular to periplasm | 2-Dehydro-3-deoxy-D-gluconate [extracellular space] <-> 2-Dehydro-3-deoxy-D-gluconate [periplasm] | several | - | - | -
2-dehydro-3-deoxy-D-gluconate transport via proton symport, reversible, periplasmatic | 2-Dehydro-3-deoxy-D-gluconate [periplasm] + H+ [periplasm] <-> 2-Dehydro-3-deoxy-D-gluconate [cytosol] + H+ [cytosol] | several | - | - | -
2-Demethylmenaquinone 8 diffusion extracellular to periplasm | 2-Demethylmenaquinone 8 [extracellular space] <-> 2-Demethylmenaquinone 8 [periplasm] | several | - | - | -
2-Demethylmenaquinone 8 uptake via ABC transporter, periplasmatic | 2-Demethylmenaquinone 8 [periplasm] + ATP [cytosol] + H2O [cytosol] -> 2-Demethylmenaquinone 8 [cytosol] + ADP [cytosol] + H+ [cytosol] + phosphate [cytosol] | several | - | - | -
2-hydroxy-atorvastatin-acyl-glucuronide diffusion extracellular to periplasm | 2-hydroxy-atorvastatin-acyl-glucuronide [extracellular space] <-> 2-hydroxy-atorvastatin-acyl-glucuronide [periplasm] | several | - | - | -
Glucuronate transport in via proton symport 2-hydroxy-atorvastatin-acyl-glucuronide, periplasmatic | 2-hydroxy-atorvastatin-acyl-glucuronide [periplasm] + H+ [periplasm] -> 2-hydroxy-atorvastatin-acyl-glucuronide [cytosol] + H+ [cytosol] | several | - | - | -
beta-glucuronidase reaction product export 2-hydroxy-atorvastatin-acid / ortho-hydroxy-atorvastatin acid, periplasmatic | 2-hydroxy-atorvastatin-acid / ortho-hydroxy-atorvastatin acid [cytosol] -> 2-hydroxy-atorvastatin-acid / ortho-hydroxy-atorvastatin acid [periplasm] | several | - | - | -
2-hydroxy-atorvastatin-acid / ortho-hydroxy-atorvastatin acid diffusion extracellular to periplasm | 2-hydroxy-atorvastatin-acid / ortho-hydroxy-atorvastatin acid [extracellular space] <-> 2-hydroxy-atorvastatin-acid / ortho-hydroxy-atorvastatin acid [periplasm] | several | - | - | -
2-hydroxy-atorvastatin-lactone-glucuronide diffusion extracellular to periplasm | 2-hydroxy-atorvastatin-lactone-glucuronide [extracellular space] <-> 2-hydroxy-atorvastatin-lactone-glucuronide [periplasm] | several | - | - | -
Glucuronate transport in via proton symport 2-hydroxy-atorvastatin-lactone-glucuronide, periplasmatic | 2-hydroxy-atorvastatin-lactone-glucuronide [periplasm] + H+ [periplasm] -> 2-hydroxy-atorvastatin-lactone-glucuronide [cytosol] + H+ [cytosol] | several | - | - | -
beta-glucuronidase reaction product export 2-hydroxy-atorvastatin-lactone / ortho-hydroxy-atorvastatin lactone, periplasmatic | 2-hydroxy-atorvastatin-lactone / ortho-hydroxy-atorvastatin lactone [cytosol] -> 2-hydroxy-atorvastatin-lactone / ortho-hydroxy-atorvastatin lactone [periplasm] | several | - | - | -
2-hydroxy-atorvastatin-lactone / ortho-hydroxy-atorvastatin lactone diffusion extracellular to periplasm | 2-hydroxy-atorvastatin-lactone / ortho-hydroxy-atorvastatin lactone [extracellular space] <-> 2-hydroxy-atorvastatin-lactone / ortho-hydroxy-atorvastatin lactone [periplasm] | several | - | - | -
2-hydroxy S-ibuprofen-glucuronide diffusion extracellular to periplasm | 2-hydroxy S-ibuprofen-glucuronide [extracellular space] <-> 2-hydroxy S-ibuprofen-glucuronide [periplasm] | several | - | - | -
Glucuronate transport in via proton symport (in),2-hydroxy S-ibuprofen-glucuronide, periplasmatic | 2-hydroxy S-ibuprofen-glucuronide [periplasm] + H+ [periplasm] -> 2-hydroxy S-ibuprofen-glucuronide [cytosol] + H+ [cytosol] | several | - | - | -
beta-glucuronidase reaction product export,2-hydroxy-S-ibuprofen, periplasmatic | 2-hydroxy-S-ibuprofen [cytosol] -> 2-hydroxy-S-ibuprofen [periplasm] | several | - | - | -
2-hydroxy-S-ibuprofen diffusion extracellular to periplasm | 2-hydroxy-S-ibuprofen [extracellular space] <-> 2-hydroxy-S-ibuprofen [periplasm] | several | - | - | -
2-Hydroxyphenylacetate diffusion extracellular to periplasm | 2-Hydroxyphenylacetate [extracellular space] <-> 2-Hydroxyphenylacetate [periplasm] | several | - | - | -
2-Hydroxyphenylacetate transport in via proton symport reversible, periplasmatic | 2-Hydroxyphenylacetate [periplasm] + H+ [periplasm] <-> 2-Hydroxyphenylacetate [cytosol] + H+ [cytosol] | several | - | - | -
2-Oxobutanoate diffusion extracellular to periplasm | 2-Oxobutanoate [extracellular space] <-> 2-Oxobutanoate [periplasm] | several | - | - | -
2-Oxobutanoate transport via proton symport, reversible, periplasmatic | 2-Oxobutanoate [periplasm] + H+ [periplasm] <-> 2-Oxobutanoate [cytosol] + H+ [cytosol] | several | - | - | -
2-Hydroxy Carbamazepine Glucuronide diffusion extracellular to periplasm | 2-Hydroxy Carbamazepine Glucuronide [extracellular space] <-> 2-Hydroxy Carbamazepine Glucuronide [periplasm] | several | - | - | -
Glucuronate transport in via proton symport 2-Hydroxy Carbamazepine Glucuronide, periplasmatic | 2-Hydroxy Carbamazepine Glucuronide [periplasm] + H+ [periplasm] -> 2-Hydroxy Carbamazepine Glucuronide [cytosol] + H+ [cytosol] | several | - | - | -
beta-glucuronidase reaction product export 2-Hydroxycarbamazepine, periplasmatic | 2-Hydroxycarbamazepine [cytosol] -> 2-Hydroxycarbamazepine [periplasm] | several | - | - | -
2-Hydroxycarbamazepine diffusion extracellular to periplasm | 2-Hydroxycarbamazepine [extracellular space] <-> 2-Hydroxycarbamazepine [periplasm] | several | - | - | -
2-Hydroxymetronidazole Glucuronide diffusion extracellular to periplasm | 2-Hydroxymetronidazole Glucuronide [extracellular space] <-> 2-Hydroxymetronidazole Glucuronide [periplasm] | several | - | - | -
Glucuronate transport in via proton symport 2-Hydroxymetronidazole Glucuronide, periplasmatic | 2-Hydroxymetronidazole Glucuronide [periplasm] + H+ [periplasm] -> 2-Hydroxymetronidazole Glucuronide [cytosol] + H+ [cytosol] | several | - | - | -
beta-glucuronidase reaction product export 2-Hydroxymetronidazole, periplasmatic | 2-Hydroxymetronidazole [cytosol] -> 2-Hydroxymetronidazole [periplasm] | several | - | - | -
2-Hydroxymetronidazole diffusion extracellular to periplasm | 2-Hydroxymetronidazole [extracellular space] <-> 2-Hydroxymetronidazole [periplasm] | several | - | - | -
3-hydroxy S-ibuprofen-glucuronide diffusion extracellular to periplasm | 3-hydroxy S-ibuprofen-glucuronide [extracellular space] <-> 3-hydroxy S-ibuprofen-glucuronide [periplasm] | several | - | - | -
Glucuronate transport in via proton symport (in),3-hydroxy S-ibuprofen-glucuronide, periplasmatic | 3-hydroxy S-ibuprofen-glucuronide [periplasm] + H+ [periplasm] -> 3-hydroxy S-ibuprofen-glucuronide [cytosol] + H+ [cytosol] | several | - | - | -
beta-glucuronidase reaction product export,3-hydroxy S-ibuprofen, periplasmatic | 3-hydroxy S-ibuprofen [cytosol] -> 3-hydroxy S-ibuprofen [periplasm] | several | - | - | -
3-hydroxy S-ibuprofen diffusion extracellular to periplasm | 3-hydroxy S-ibuprofen [extracellular space] <-> 3-hydroxy S-ibuprofen [periplasm] | several | - | - | -
beta-glucuronidase reaction product export 3-methoxy-acetaminophen, periplasmatic | 3-methoxy-acetaminophen [cytosol] -> 3-methoxy-acetaminophen [periplasm] | several | - | - | -
3-methoxy-acetaminophen diffusion extracellular to periplasm | 3-methoxy-acetaminophen [extracellular space] <-> 3-methoxy-acetaminophen [periplasm] | several | - | - | -
3-Hydroxy Carbamazepine Glucuronide diffusion extracellular to periplasm | 3-Hydroxy Carbamazepine Glucuronide [extracellular space] <-> 3-Hydroxy Carbamazepine Glucuronide [periplasm] | several | - | - | -
Glucuronate transport in via proton symport 3-Hydroxy Carbamazepine Glucuronide, periplasmatic | 3-Hydroxy Carbamazepine Glucuronide [periplasm] + H+ [periplasm] -> 3-Hydroxy Carbamazepine Glucuronide [cytosol] + H+ [cytosol] | several | - | - | -
beta-glucuronidase reaction product export 3-Hydroxycarbamazepine, periplasmatic | 3-Hydroxycarbamazepine [cytosol] -> 3-Hydroxycarbamazepine [periplasm] | several | - | - | -
3-Hydroxycarbamazepine diffusion extracellular to periplasm | 3-Hydroxycarbamazepine [extracellular space] <-> 3-Hydroxycarbamazepine [periplasm] | several | - | - | -
3-Hydroxydesloratadine Glucuronide diffusion extracellular to periplasm | 3-Hydroxydesloratadine Glucuronide [extracellular space] <-> 3-Hydroxydesloratadine Glucuronide [periplasm] | several | - | - | -
Glucuronate transport in via proton symport 3-Hydroxydesloratadine Glucuronide, periplasmatic | 3-Hydroxydesloratadine Glucuronide [periplasm] + H+ [periplasm] -> 3-Hydroxydesloratadine Glucuronide [cytosol] + H+ [cytosol] | several | - | - | -
beta-glucuronidase reaction product export 3-Hydroxydesloratadine, periplasmatic | 3-Hydroxydesloratadine [cytosol] -> 3-Hydroxydesloratadine [periplasm] | several | - | - | -
3-Hydroxydesloratadine diffusion extracellular to periplasm | 3-Hydroxydesloratadine [extracellular space] <-> 3-Hydroxydesloratadine [periplasm] | several | - | - | -
3-Hydroxy N-Desethylamiodarone Glucuronide (3-Hydroxy_MDEA_Glc) (M15) diffusion extracellular to periplasm | 3-Hydroxy N-Desethylamiodarone Glucuronide (3-Hydroxy_MDEA_Glc) (M15) [extracellular space] <-> 3-Hydroxy N-Desethylamiodarone Glucuronide (3-Hydroxy_MDEA_Glc) (M15) [periplasm] | several | - | - | -
Glucuronate transport in via proton symport 3-Hydroxy N-Desethylamiodarone Glucuronide (3-Hydroxy_MDEA_Glc) (M15), periplasmatic | 3-Hydroxy N-Desethylamiodarone Glucuronide (3-Hydroxy_MDEA_Glc) (M15) [periplasm] + H+ [periplasm] -> 3-Hydroxy N-Desethylamiodarone Glucuronide (3-Hydroxy_MDEA_Glc) (M15) [cytosol] + H+ [cytosol] | several | - | - | -
beta-glucuronidase reaction product export 3-Hydroxy N-Desethylamiodarone (3-Hydroxy_MDEA) (M8), periplasmatic | 3-Hydroxy N-Desethylamiodarone (3-Hydroxy_MDEA) (M8) [cytosol] -> 3-Hydroxy N-Desethylamiodarone (3-Hydroxy_MDEA) (M8) [periplasm] | several | - | - | -
3-Hydroxy N-Desethylamiodarone (3-Hydroxy_MDEA) (M8) diffusion extracellular to periplasm | 3-Hydroxy N-Desethylamiodarone (3-Hydroxy_MDEA) (M8) [extracellular space] <-> 3-Hydroxy N-Desethylamiodarone (3-Hydroxy_MDEA) (M8) [periplasm] | several | - | - | -
3-Hydroxymorphinan O-Glucuronide diffusion extracellular to periplasm | 3-Hydroxymorphinan O-Glucuronide [extracellular space] <-> 3-Hydroxymorphinan O-Glucuronide [periplasm] | several | - | - | -
Glucuronate transport in via proton symport 3-Hydroxymorphinan O-Glucuronide, periplasmatic | 3-Hydroxymorphinan O-Glucuronide [periplasm] + H+ [periplasm] -> 3-Hydroxymorphinan O-Glucuronide [cytosol] + H+ [cytosol] | several | - | - | -
beta-glucuronidase reaction product export 3-Hydroxymorphinan, periplasmatic | 3-Hydroxymorphinan [cytosol] -> 3-Hydroxymorphinan [periplasm] | several | - | - | -
3-Hydroxymorphinan diffusion extracellular to periplasm | 3-Hydroxymorphinan [extracellular space] <-> 3-Hydroxymorphinan [periplasm] | several | - | - | -
4-Aminobutanoate diffusion extracellular to periplasm | 4-Aminobutanoate [extracellular space] <-> 4-Aminobutanoate [periplasm] | several | - | - | -
4-aminobutyrate reversible transport in via proton symport, irreversible, periplasmatic | 4-Aminobutanoate [periplasm] + H+ [periplasm] -> 4-Aminobutanoate [cytosol] + H+ [cytosol] | several | - | - | -
4-aminobutyrate/glutamate antiport, periplasmatic | 4-Aminobutanoate [cytosol] + L-glutamate [periplasm] <-> 4-Aminobutanoate [periplasm] + L-glutamate [cytosol] | several | - | - | -
4-Aminobenzoate diffusion extracellular to periplasm | 4-Aminobenzoate [extracellular space] <-> 4-Aminobenzoate [periplasm] | several | - | - | -
4-aminobenzoic acid transport via proton symport, periplasmatic | 4-Aminobenzoate [periplasm] + H+ [periplasm] -> 4-Aminobenzoate [cytosol] + H+ [cytosol] | several | - | - | -
4-Dehydroxytempol 1-O-Glucuronide diffusion extracellular to periplasm | 4-Dehydroxytempol 1-O-Glucuronide [extracellular space] <-> 4-Dehydroxytempol 1-O-Glucuronide [periplasm] | several | - | - | -
Glucuronate transport in via proton symport 4-Dehydroxytempol 1-O-Glucuronide, periplasmatic | 4-Dehydroxytempol 1-O-Glucuronide [periplasm] + H+ [periplasm] -> 4-Dehydroxytempol 1-O-Glucuronide [cytosol] + H+ [cytosol] | several | - | - | -
beta-glucuronidase reaction product export 4-Dehydroxytempol, periplasmatic | 4-Dehydroxytempol [cytosol] -> 4-Dehydroxytempol [periplasm] | several | - | - | -
4-Dehydroxytempol diffusion extracellular to periplasm | 4-Dehydroxytempol [extracellular space] <-> 4-Dehydroxytempol [periplasm] | several | - | - | -
4-OH-midazolam-glucuronide diffusion extracellular to periplasm | 4-OH-midazolam-glucuronide [extracellular space] <-> 4-OH-midazolam-glucuronide [periplasm] | several | - | - | -
Glucuronate transport in via proton symport 4-OH-midazolam-glucuronide, periplasmatic | 4-OH-midazolam-glucuronide [periplasm] + H+ [periplasm] -> 4-OH-midazolam-glucuronide [cytosol] + H+ [cytosol] | several | - | - | -
beta-glucuronidase reaction product export 4-OH-midazolam, periplasmatic | 4-OH-midazolam [cytosol] -> 4-OH-midazolam [periplasm] | several | - | - | -
4-OH-midazolam diffusion extracellular to periplasm | 4-OH-midazolam [extracellular space] <-> 4-OH-midazolam [periplasm] | several | - | - | -
4-Hydroxydiclofenac Glucuronide diffusion extracellular to periplasm | 4-Hydroxydiclofenac Glucuronide [extracellular space] <-> 4-Hydroxydiclofenac Glucuronide [periplasm] | several | - | - | -
Glucuronate transport in via proton symport 4-Hydroxydiclofenac Glucuronide, periplasmatic | 4-Hydroxydiclofenac Glucuronide [periplasm] + H+ [periplasm] -> 4-Hydroxydiclofenac Glucuronide [cytosol] + H+ [cytosol] | several | - | - | -
beta-glucuronidase reaction product export 4-Hydroxydiclofenac, periplasmatic | 4-Hydroxydiclofenac [cytosol] -> 4-Hydroxydiclofenac [periplasm] | several | - | - | -
4-Hydroxydiclofenac diffusion extracellular to periplasm | 4-Hydroxydiclofenac [extracellular space] <-> 4-Hydroxydiclofenac [periplasm] | several | - | - | -
4-Hydroxybenzyl Ketoprofen Glucuronide diffusion extracellular to periplasm | 4-Hydroxybenzyl Ketoprofen Glucuronide [extracellular space] <-> 4-Hydroxybenzyl Ketoprofen Glucuronide [periplasm] | several | - | - | -
Glucuronate transport in via proton symport 4-Hydroxybenzyl Ketoprofen Glucuronide, periplasmatic | 4-Hydroxybenzyl Ketoprofen Glucuronide [periplasm] + H+ [periplasm] -> 4-Hydroxybenzyl Ketoprofen Glucuronide [cytosol] + H+ [cytosol] | several | - | - | -
beta-glucuronidase reaction product export 4-Hydroxybenzyl Ketoprofen, periplasmatic | 4-Hydroxybenzyl Ketoprofen [cytosol] -> 4-Hydroxybenzyl Ketoprofen [periplasm] | several | - | - | -
4-Hydroxybenzyl Ketoprofen diffusion extracellular to periplasm | 4-Hydroxybenzyl Ketoprofen [extracellular space] <-> 4-Hydroxybenzyl Ketoprofen [periplasm] | several | - | - | -
4-Hydroxy Levamisole Glucuronide diffusion extracellular to periplasm | 4-Hydroxy Levamisole Glucuronide [extracellular space] <-> 4-Hydroxy Levamisole Glucuronide [periplasm] | several | - | - | -
Glucuronate transport in via proton symport 4-Hydroxy Levamisole Glucuronide, periplasmatic | 4-Hydroxy Levamisole Glucuronide [periplasm] + H+ [periplasm] -> 4-Hydroxy Levamisole Glucuronide [cytosol] + H+ [cytosol] | several | - | - | -
beta-glucuronidase reaction product export 4-Hydroxy Levamisole (M1), periplasmatic | 4-Hydroxy Levamisole (M1) [cytosol] -> 4-Hydroxy Levamisole (M1) [periplasm] | several | - | - | -
4-Hydroxy Levamisole (M1) diffusion extracellular to periplasm | 4-Hydroxy Levamisole (M1) [extracellular space] <-> 4-Hydroxy Levamisole (M1) [periplasm] | several | - | - | -
4-Hydroxymethamphetamine Glucuronide diffusion extracellular to periplasm | 4-Hydroxymethamphetamine Glucuronide [extracellular space] <-> 4-Hydroxymethamphetamine Glucuronide [periplasm] | several | - | - | -
Glucuronate transport in via proton symport 4-Hydroxymethamphetamine Glucuronide, periplasmatic | 4-Hydroxymethamphetamine Glucuronide [periplasm] + H+ [periplasm] -> 4-Hydroxymethamphetamine Glucuronide [cytosol] + H+ [cytosol] | several | - | - | -
beta-glucuronidase reaction product export 4-Hydroxymethamphetamine, periplasmatic | 4-Hydroxymethamphetamine [cytosol] -> 4-Hydroxymethamphetamine [periplasm] | several | - | - | -
4-Hydroxymethamphetamine diffusion extracellular to periplasm | 4-Hydroxymethamphetamine [extracellular space] <-> 4-Hydroxymethamphetamine [periplasm] | several | - | - | -
4-Hydroxypropranolol Glucuronide diffusion extracellular to periplasm | 4-Hydroxypropranolol Glucuronide [extracellular space] <-> 4-Hydroxypropranolol Glucuronide [periplasm] | several | - | - | -
Glucuronate transport in via proton symport 4-Hydroxypropranolol Glucuronide, periplasmatic | 4-Hydroxypropranolol Glucuronide [periplasm] + H+ [periplasm] -> 4-Hydroxypropranolol Glucuronide [cytosol] + H+ [cytosol] | several | - | - | -
beta-glucuronidase reaction product export 4-Hydroxypropanolol, periplasmatic | 4-Hydroxypropanolol [cytosol] -> 4-Hydroxypropanolol [periplasm] | several | - | - | -
4-Hydroxypropanolol diffusion extracellular to periplasm | 4-Hydroxypropanolol [extracellular space] <-> 4-Hydroxypropanolol [periplasm] | several | - | - | -
4-Hydroxy Triazolam Glucuronide diffusion extracellular to periplasm | 4-Hydroxy Triazolam Glucuronide [extracellular space] <-> 4-Hydroxy Triazolam Glucuronide [periplasm] | several | - | - | -
Glucuronate transport in via proton symport 4-Hydroxy Triazolam Glucuronide, periplasmatic | 4-Hydroxy Triazolam Glucuronide [periplasm] + H+ [periplasm] -> 4-Hydroxy Triazolam Glucuronide [cytosol] + H+ [cytosol] | several | - | - | -
beta-glucuronidase reaction product export 4-Hydroxytriazolam, periplasmatic | 4-Hydroxytriazolam [cytosol] -> 4-Hydroxytriazolam [periplasm] | several | - | - | -
4-Hydroxytriazolam diffusion extracellular to periplasm | 4-Hydroxytriazolam [extracellular space] <-> 4-Hydroxytriazolam [periplasm] | several | - | - | -
4-Hydroxyvoriconazole Glucuronide diffusion extracellular to periplasm | 4-Hydroxyvoriconazole Glucuronide [extracellular space] <-> 4-Hydroxyvoriconazole Glucuronide [periplasm] | several | - | - | -
Glucuronate transport in via proton symport 4-Hydroxyvoriconazole Glucuronide, periplasmatic | 4-Hydroxyvoriconazole Glucuronide [periplasm] + H+ [periplasm] -> 4-Hydroxyvoriconazole Glucuronide [cytosol] + H+ [cytosol] | several | - | - | -
beta-glucuronidase reaction product export 4-Hydroxyvoriconazole, periplasmatic | 4-Hydroxyvoriconazole [cytosol] -> 4-Hydroxyvoriconazole [periplasm] | several | - | - | -
4-Hydroxyvoriconazole diffusion extracellular to periplasm | 4-Hydroxyvoriconazole [extracellular space] <-> 4-Hydroxyvoriconazole [periplasm] | several | - | - | -
5-aminosalicylic acid (Mesalamine) diffusion extracellular to periplasm | 5-Aminosalicylic Acid (Mesalamine) [extracellular space] <-> 5-Aminosalicylic Acid (Mesalamine) [periplasm] | several | - | - | -
5-aminosalicylic acid permease, periplasmatic | 5-Aminosalicylic Acid (Mesalamine) [periplasm] <-> 5-Aminosalicylic Acid (Mesalamine) [cytosol] | several | - | - | -
5-Fluorouracil diffusion extracellular to periplasm | 5-Fluorouracil [extracellular space] <-> 5-Fluorouracil [periplasm] | several | - | - | -
5-Fluorouracil transport via Faciliated Diffusion, periplasmatic | 5-Fluorouracil [periplasm] <-> 5-Fluorouracil [cytosol] | several | - | - | -
5-Methyltetrahydrofolate diffusion extracellular to periplasm | 5-Methyltetrahydrofolate [extracellular space] <-> 5-Methyltetrahydrofolate [periplasm] | several | - | - | -
5-hydroxy-fluvastatin-glucuronide diffusion extracellular to periplasm | 5-hydroxy-fluvastatin-glucuronide [extracellular space] <-> 5-hydroxy-fluvastatin-glucuronide [periplasm] | several | - | - | -
Glucuronate transport in via proton symport 5-hydroxy-fluvastatin-glucuronide, periplasmatic | 5-hydroxy-fluvastatin-glucuronide [periplasm] + H+ [periplasm] -> 5-hydroxy-fluvastatin-glucuronide [cytosol] + H+ [cytosol] | several | - | - | -
beta-glucuronidase reaction product export 5-hydroxy-fluvastatin, periplasmatic | 5-hydroxy-fluvastatin [cytosol] -> 5-hydroxy-fluvastatin [periplasm] | several | - | - | -
5-hydroxy-fluvastatin diffusion extracellular to periplasm | 5-hydroxy-fluvastatin [extracellular space] <-> 5-hydroxy-fluvastatin [periplasm] | several | - | - | -
5-Hydroxy-Sulfapyridine-O-Glucuronide diffusion extracellular to periplasm | 5-Hydroxy-Sulfapyridine-O-Glucuronide [extracellular space] <-> 5-Hydroxy-Sulfapyridine-O-Glucuronide [periplasm] | several | - | - | -
Glucuronate transport in via proton symport 5-Hydroxy-Sulfapyridine-O-Glucuronide, periplasmatic | 5-Hydroxy-Sulfapyridine-O-Glucuronide [periplasm] + H+ [periplasm] -> 5-Hydroxy-Sulfapyridine-O-Glucuronide [cytosol] + H+ [cytosol] | several | - | - | -
beta-glucuronidase reaction product export 5-Hydroxy-Sulfapyridine, periplasmatic | 5-Hydroxy-Sulfapyridine [cytosol] -> 5-Hydroxy-Sulfapyridine [periplasm] | several | - | - | -
5-Hydroxy-Sulfapyridine diffusion extracellular to periplasm | 5-Hydroxy-Sulfapyridine [extracellular space] <-> 5-Hydroxy-Sulfapyridine [periplasm] | several | - | - | -
6-beta-OH-gliclazide-glucuronide diffusion extracellular to periplasm | 6-beta-OH-gliclazide-glucuronide [extracellular space] <-> 6-beta-OH-gliclazide-glucuronide [periplasm] | several | - | - | -
Glucuronate transport in via proton symport 6-beta-OH-gliclazide-glucuronide, periplasmatic | 6-beta-OH-gliclazide-glucuronide [periplasm] + H+ [periplasm] -> 6-beta-OH-gliclazide-glucuronide [cytosol] + H+ [cytosol] | several | - | - | -
beta-glucuronidase reaction product export 6-beta-OH-gliclazide, periplasmatic | 6-beta-OH-gliclazide [cytosol] -> 6-beta-OH-gliclazide [periplasm] | several | - | - | -
6-beta-OH-gliclazide diffusion extracellular to periplasm | 6-beta-OH-gliclazide [extracellular space] <-> 6-beta-OH-gliclazide [periplasm] | several | - | - | -
6-hydroxy-fluvastatin-glucuronide diffusion extracellular to periplasm | 6-hydroxy-fluvastatin-glucuronide [extracellular space] <-> 6-hydroxy-fluvastatin-glucuronide [periplasm] | several | - | - | -
Glucuronate transport in via proton symport 6-hydroxy-fluvastatin-glucuronide, periplasmatic | 6-hydroxy-fluvastatin-glucuronide [periplasm] + H+ [periplasm] -> 6-hydroxy-fluvastatin-glucuronide [cytosol] + H+ [cytosol] | several | - | - | -
beta-glucuronidase reaction product export 6-hydroxy-fluvastatin, periplasmatic | 6-hydroxy-fluvastatin [cytosol] -> 6-hydroxy-fluvastatin [periplasm] | several | - | - | -
6-hydroxy-fluvastatin diffusion extracellular to periplasm | 6-hydroxy-fluvastatin [extracellular space] <-> 6-hydroxy-fluvastatin [periplasm] | several | - | - | -
7-beta-OH-gliclazide-glucuronide diffusion extracellular to periplasm | 7-beta-OH-gliclazide-glucuronide [extracellular space] <-> 7-beta-OH-gliclazide-glucuronide [periplasm] | several | - | - | -
Glucuronate transport in via proton symport (in),7-beta-OH-gliclazide-glucuronide, periplasmatic | 7-beta-OH-gliclazide-glucuronide [periplasm] + H+ [periplasm] -> 7-beta-OH-gliclazide-glucuronide [cytosol] + H+ [cytosol] | several | - | - | -
beta-glucuronidase reaction product export,7-beta-OH-gliclazide, periplasmatic | 7-beta-OH-gliclazide [cytosol] -> 7-beta-OH-gliclazide [periplasm] | several | - | - | -
7-beta-OH-gliclazide diffusion extracellular to periplasm | 7-beta-OH-gliclazide [extracellular space] <-> 7-beta-OH-gliclazide [periplasm] | several | - | - | -
7-Dehydrochenodeoxycholate diffusion extracellular to periplasm | 7-Dehydrochenodeoxycholate [extracellular space] <-> 7-Dehydrochenodeoxycholate [periplasm] | several | - | - | -
3alpha,12alpha-Dihydroxy-7-oxo-5beta-cholanate diffusion extracellular to periplasm | 3alpha,12alpha-Dihydroxy-7-oxo-5beta-cholanate [extracellular space] <-> 3alpha,12alpha-Dihydroxy-7-oxo-5beta-cholanate [periplasm] | several | - | - | -
Bile acid transport, 7-Dehydrocholate, periplasmatic | 3alpha,12alpha-Dihydroxy-7-oxo-5beta-cholanate [periplasm] + H+ [periplasm] <-> 3alpha,12alpha-Dihydroxy-7-oxo-5beta-cholanate [cytosol] + H+ [cytosol] | several | - | - | -
7-hydroxy-Efavirenz Glucuronide diffusion extracellular to periplasm | 7-hydroxy-Efavirenz Glucuronide [extracellular space] <-> 7-hydroxy-Efavirenz Glucuronide [periplasm] | several | - | - | -
Glucuronate transport in via proton symport 7-hydroxy-Efavirenz Glucuronide, periplasmatic | 7-hydroxy-Efavirenz Glucuronide [periplasm] + H+ [periplasm] -> 7-hydroxy-Efavirenz Glucuronide [cytosol] + H+ [cytosol] | several | - | - | -
beta-glucuronidase reaction product export 7-hydroxy-Efavirenz, periplasmatic | 7-hydroxy-Efavirenz [cytosol] -> 7-hydroxy-Efavirenz [periplasm] | several | - | - | -
7-hydroxy-Efavirenz diffusion extracellular to periplasm | 7-hydroxy-Efavirenz [extracellular space] <-> 7-hydroxy-Efavirenz [periplasm] | several | - | - | -
8,14-Dihydroxyefavirenz Glucuronide diffusion extracellular to periplasm | 8,14-Dihydroxyefavirenz Glucuronide [extracellular space] <-> 8,14-Dihydroxyefavirenz Glucuronide [periplasm] | several | - | - | -
Glucuronate transport in via proton symport 8 14-Dihydroxyefavirenz Glucuronide, periplasmatic | 8,14-Dihydroxyefavirenz Glucuronide [periplasm] + H+ [periplasm] -> 8,14-Dihydroxyefavirenz Glucuronide [cytosol] + H+ [cytosol] | several | - | - | -
beta-glucuronidase reaction product export 8 14-Dihydroxyefavirenz, periplasmatic | 8,14-Dihydroxyefavirenz [cytosol] -> 8,14-Dihydroxyefavirenz [periplasm] | several | - | - | -
8,14-Dihydroxyefavirenz diffusion extracellular to periplasm | 8,14-Dihydroxyefavirenz [extracellular space] <-> 8,14-Dihydroxyefavirenz [periplasm] | several | - | - | -
8-hydroxy-Efavirenz Glucuronide diffusion extracellular to periplasm | 8-hydroxy-Efavirenz Glucuronide [extracellular space] <-> 8-hydroxy-Efavirenz Glucuronide [periplasm] | several | - | - | -
Glucuronate transport in via proton symport 8-hydroxy-Efavirenz Glucuronide, periplasmatic | 8-hydroxy-Efavirenz Glucuronide [periplasm] + H+ [periplasm] -> 8-hydroxy-Efavirenz Glucuronide [cytosol] + H+ [cytosol] | several | - | - | -
beta-glucuronidase reaction product export 8-hydroxy-Efavirenz, periplasmatic | 8-hydroxy-Efavirenz [cytosol] -> 8-hydroxy-Efavirenz [periplasm] | several | - | - | -
8-hydroxy-Efavirenz diffusion extracellular to periplasm | 8-hydroxy-Efavirenz [extracellular space] <-> 8-hydroxy-Efavirenz [periplasm] | several | - | - | -
N-Acetyl-5-Aminosalicylic Acid permease, periplasmatic | N-Acetyl-5-Aminosalicylic Acid [cytosol] <-> N-Acetyl-5-Aminosalicylic Acid [periplasm] | several | - | - | -
N-Acetyl-5-Aminosalicylic Acid diffusion extracellular to periplasm | N-Acetyl-5-Aminosalicylic Acid [extracellular space] <-> N-Acetyl-5-Aminosalicylic Acid [periplasm] | several | - | - | -
acetoacetate diffusion extracellular to periplasm | Acetoacetate [extracellular space] <-> Acetoacetate [periplasm] | several | - | - | -
Acetoacetate Transport via Proton Symport, periplasmatic | Acetoacetate [periplasm] + H+ [periplasm] <-> Acetoacetate [cytosol] + H+ [cytosol] | several | - | - | -
acetaldehyde diffusion extracellular to periplasm | Acetaldehyde [extracellular space] <-> Acetaldehyde [periplasm] | several | - | - | -
Acetaldehyde Reversible Transport, periplasmatic | Acetaldehyde [periplasm] <-> Acetaldehyde [cytosol] | several | - | - | -
N-acetyl-D-glucosamine diffusion extracellular to periplasm | N-acetyl-D-glucosamine [extracellular space] <-> N-acetyl-D-glucosamine [periplasm] | several | - | - | -
N-Acetyl-D-glucosamine transport via PEP:Pyr PTS, periplasmatic | N-acetyl-D-glucosamine [periplasm] + Phosphoenolpyruvate [cytosol] -> N-acetyl-D-glucosamine 6-phosphate(2-) [cytosol] + Pyruvate [cytosol] | several | - | - | -
N-Acetylisoniazid permease, periplasmatic | N-Acetylisoniazid [cytosol] <-> N-Acetylisoniazid [periplasm] | several | - | - | -
N-Acetylisoniazid diffusion extracellular to periplasm | N-Acetylisoniazid [extracellular space] <-> N-Acetylisoniazid [periplasm] | several | - | - | -
Acetaminophen glucuronide diffusion extracellular to periplasm | Acetaminophen glucuronide [extracellular space] <-> Acetaminophen glucuronide [periplasm] | several | - | - | -
Glucuronate transport in via proton symport Acetaminophen glucuronide, periplasmatic | Acetaminophen glucuronide [periplasm] + H+ [periplasm] -> Acetaminophen glucuronide [cytosol] + H+ [cytosol] | several | - | - | -
Acetaminophen Glucuronide diffusion extracellular to periplasm | Acetaminophen Glucuronide [extracellular space] <-> Acetaminophen Glucuronide [periplasm] | several | - | - | -
Glucuronate transport in via proton symport Acetaminophen Glucuronide, periplasmatic | Acetaminophen Glucuronide [periplasm] + H+ [periplasm] -> Acetaminophen Glucuronide [cytosol] + H+ [cytosol] | several | - | - | -
beta-glucuronidase reaction product export Acetaminophen, periplasmatic | acetaminophen/ paracetamol [cytosol] -> acetaminophen/ paracetamol [periplasm] | several | - | - | -
acetaminophen/ paracetamol diffusion extracellular to periplasm | acetaminophen/ paracetamol [extracellular space] <-> acetaminophen/ paracetamol [periplasm] | several | - | - | -
Acetyl 4-Aminobenzoylglycine Glucuronide diffusion extracellular to periplasm | Acetyl 4-Aminobenzoylglycine Glucuronide [extracellular space] <-> Acetyl 4-Aminobenzoylglycine Glucuronide [periplasm] | several | - | - | -
Glucuronate transport in via proton symport Acetyl 4-Aminobenzoylglycine Glucuronide, periplasmatic | Acetyl 4-Aminobenzoylglycine Glucuronide [periplasm] + H+ [periplasm] -> Acetyl 4-Aminobenzoylglycine Glucuronide [cytosol] + H+ [cytosol] | several | - | - | -
beta-glucuronidase reaction product export Acetyl 4-Aminobenzoylglycine, periplasmatic | Acetyl 4-Aminobenzoylglycine [cytosol] -> Acetyl 4-Aminobenzoylglycine [periplasm] | several | - | - | -
Acetyl 4-Aminobenzoylglycine diffusion extracellular to periplasm | Acetyl 4-Aminobenzoylglycine [extracellular space] <-> Acetyl 4-Aminobenzoylglycine [periplasm] | several | - | - | -
acetate diffusion extracellular to periplasm | Acetate [extracellular space] <-> Acetate [periplasm] | several | - | - | -
acetate transporter, periplasmatic | Acetate [periplasm] <-> Acetate [cytosol] | several | - | - | -
Adenosine diffusion extracellular to periplasm | Adenosine [extracellular space] <-> Adenosine [periplasm] | several | - | - | -
Adenosine Transport Cnt3, periplasmatic | Adenosine [periplasm] + H+ [periplasm] <-> Adenosine [cytosol] + H+ [cytosol] | several | - | - | -
Adenosylcobalamin diffusion extracellular to periplasm | Adenosylcobalamin [extracellular space] <-> Adenosylcobalamin [periplasm] | several | - | - | -
Adenosylcobalamin transport via ABC system, periplasmatic | Adenosylcobalamin [periplasm] + ATP [cytosol] + H2O [cytosol] -> Adenosylcobalamin [cytosol] + ADP [cytosol] + H+ [cytosol] + phosphate [cytosol] | several | - | - | -
Release of B12 by SIMPle Diffusion, periplasmatic | Adenosylcobalamin [cytosol] -> Adenosylcobalamin [periplasm] | several | - | - | -
2-Oxoglutarate diffusion extracellular to periplasm | 2-Oxoglutarate [extracellular space] <-> 2-Oxoglutarate [periplasm] | several | - | - | -
2-oxoglutarate reversible transport via symport, periplasmatic | 2-Oxoglutarate [periplasm] + H+ [periplasm] <-> 2-Oxoglutarate [cytosol] + H+ [cytosol] | several | - | - | -
L-alanyl-L-aspartate diffusion extracellular to periplasm | L-alanyl-L-aspartate [extracellular space] <-> L-alanyl-L-aspartate [periplasm] | several | - | - | -
L-alanyl-L-aspartate transport via ABC system, periplasmatic | L-alanyl-L-aspartate [periplasm] + ATP [cytosol] + H2O [cytosol] -> ADP [cytosol] + L-alanyl-L-aspartate [cytosol] + H+ [cytosol] + phosphate [cytosol] | several | - | - | -